superpathway of steroid hormone biosynthesis in an organism or community that the file does not name
Subsystem of iHsaEC21_clean (MSBIDynamics/HMPV-Host-VBOF), a genome-scale metabolic model of an organism or community that the file does not name. It holds 10 reactions and 8 genes.
The model file names no subsystems; reactions are grouped by the subsystem or pathway that their identifiers have in BiGG, VMH, KEGG or MetaCyc, so a group may be only a fragment of its pathway.

1. ESTRADIOL-17-BETA-DEHYDROGENASE-RXN (ESTRADIOL_45_17_45_BETA_45_DEHYDROGENASE_45_RXN), EC 1.1.1.62
   17beta-estradiol + NADP+ <-> estrone + NADPH + H+  (CCO-CYTOSOL)
   Genes: HSD17B4 [HS05792] or HSD17B11 [HS11363] or HSD17B7 [HS05604] or HSD17B1 [HS03155]

2. RXN66-343 (RXN66_45_343), EC 1.3.1.22
   testosterone + H+ + NADPH <-> 17-beta-hydroxy-5-alpha-androstan-3-one + NADP+  (CCO-CYTOSOL)
   Genes: SRD5A1 [HS07261] or SRD5A2 [HS00619]

3. RXN66-344 (RXN66_45_344)
   androst-4-ene-3,17-dione + oxygen + a reduced [NADPH-hemoprotein reductase] <-> 19-hydroxyandrostenedione + an oxidized [NADPH-hemoprotein reductase] + H2O  (CCO-CYTOSOL)

4. RXN66-345 (RXN66_45_345)
   19-hydroxyandrostenedione + oxygen + a reduced [NADPH-hemoprotein reductase] <-> 19-oxoandrostenedione + an oxidized [NADPH-hemoprotein reductase] + 2 H2O  (CCO-CYTOSOL)

5. RXN66-341 (RXN66_45_341), EC 1.14.14.32
   17-alpha-hydroxypregnenolone + oxygen + a reduced [NADPH-hemoprotein reductase] <-> an oxidized [NADPH-hemoprotein reductase] + H2O + 3-beta-hydroxyandrost-5-en-17-one + Acetate + H+  (CCO-CYTOSOL)

6. RXN66-356 (RXN66_45_356), EC 1.14.15.-
   oxygen + 17-alpha-hydroxyprogesterone + a reduced [NADPH-hemoprotein reductase] <-> H2O + 11-desoxycortisol + an oxidized [NADPH-hemoprotein reductase]  (CCO-CYTOSOL)
   Genes: CYP21A2 [HS09769]

7. RXN66-340 (RXN66_45_340), EC 1.14.14.19
   oxygen + pregnenolone + a reduced [NADPH-hemoprotein reductase] <-> 17-alpha-hydroxypregnenolone + an oxidized [NADPH-hemoprotein reductase] + H2O  (CCO-CYTOSOL)
   Genes: CYP17A1 [HS07560]

8. RXN66-358 (RXN66_45_358), EC 1.14.15.-
   oxygen + progesterone + a reduced [NADPH-hemoprotein reductase] <-> H2O + 11-deoxycorticosterone + an oxidized [NADPH-hemoprotein reductase]  (CCO-CYTOSOL)
   Genes: CYP21A2 [HS09769]

9. RXN66-355 (RXN66_45_355), EC 1.14.14.19
   oxygen + progesterone + a reduced [NADPH-hemoprotein reductase] <-> an oxidized [NADPH-hemoprotein reductase] + H2O + 17-alpha-hydroxyprogesterone  (CCO-CYTOSOL)
   Genes: CYP17A1 [HS07560]

10. RXN66-347 (RXN66_45_347)
   oxygen + a reduced [NADPH-hemoprotein reductase] + testosterone <-> an oxidized [NADPH-hemoprotein reductase] + H2O + 19-hydroxytestosterone  (CCO-CYTOSOL)

Genes: HSD17B4, HSD17B11, HSD17B7, HSD17B1, CYP21A2, SRD5A1, SRD5A2, CYP17A1